Cardiolipin Biosynthesis CL(13:0/i-13:0/17:0/i-18:0) (PW198761)

Organism: Homo sapiens
Category: Metabolic

Description
Cardiolipin (CL) is an important component of the inner mitochondrial membrane where it constitutes about 20% of the total lipid composition. It is essential for the optimal function of numerous enzymes that are involved in mitochondrial energy metabolism (Wikipedia). Cardiolipin biosynthesis occurs mainly in the mitochondria, but there also exists an alternative synthesis route for CDP-diacylglycerol that takes place in the endoplasmic reticulum. This second route may supplement this pathway. All membrane-localized enzymes are coloured dark green in the image. First, dihydroxyacetone phosphate (or glycerone phosphate) from glycolysis is used by the cytosolic enzyme glycerol-3-phosphate dehydrogenase [NAD(+)] to synthesize sn-glycerol 3-phosphate. Second, the mitochondrial outer membrane enzyme glycerol-3-phosphate acyltransferase esterifies an acyl-group to the sn-1 position of sn-glycerol 3-phosphate to form 1-acyl-sn-glycerol 3-phosphate (lysophosphatidic acid or LPA). Third, the enzyme 1-acyl-sn-glycerol-3-phosphate acyltransferase converts LPA into phosphatidic acid (PA or 1,2-diacyl-sn-glycerol 3-phosphate) by esterifying an acyl-group to the sn-2 position of the glycerol backbone. PA is then transferred to the inner mitochondrial membrane to continue cardiolipin synthesis. Fourth, magnesium-dependent phosphatidate cytidylyltransferase catalyzes the conversion of PA into CDP-diacylglycerol. Fifth, CDP-diacylglycerol--glycerol-3-phosphate 3-phosphatidyltransferase synthesizes phosphatidylglycerophosphate (PGP). Sixth, phosphatidylglycerophosphatase and protein-tyrosine phosphatase dephosphorylates PGP to form phosphatidylglycerol (PG). Last, cardiolipin synthase catalyzes the synthesis of cardiolipin by transferring a phosphatidyl group from a second CDP-diacylglycerol to PG. It requires a divalent metal cation cofactor.

Proteins
Glycerol-3-phosphate dehydrogenase [NAD(+)], cytoplasmic (GPD1, P21695); 1-Acyl-sn-glycerol-3-phosphate acyltransferase epsilon (AGPAT5, Q9NUQ2); Phosphatidate cytidylyltransferase 2 (CDS2, O95674); CDP-diacylglycerol--glycerol-3-phosphate 3-phosphatidyltransferase, mitochondrial (PGS1, Q32NB8); Phosphatidylglycerophosphatase and protein-tyrosine phosphatase 1 (PTPMT1, Q8WUK0); Glycerol-3-phosphate acyltransferase

Genes in the diagram
GPAM

Metabolites
Coenzyme A; Cytidine monophosphate; Cytidine triphosphate; Dihydroxyacetone phosphate; Glycerol 3-phosphate; Hydrogen Ion; Isotridecanoyl-CoA; NAD; NADH; PG(16:0/16:0); Phosphate; Pyrophosphate; Tridecanoyl-CoA; Water

Reactions among these elements
1. Dihydroxyacetone phosphate + NADH => Glycerol 3-phosphate + NAD; enzyme: Glycerol-3-phosphate dehydrogenase [NAD(+)], cytoplasmic (GPD1)

References
PMID 16678169, PMID 21173190, PMID 22409430, PMID 18238778, PMID 16460752